Pathway: Biosynthesis of cofactors - Thioclava nitratireducens
KEGG pathway thw01240
Organism: Thioclava nitratireducens (Prokaryotes > Bacteria > Alphaproteobacteria > Thioclava)
Projected from a reference pathway through KEGG orthologs, so not all of it need apply to this organism.
Class: Pathway map

Pimeloyl-ACP biosynthesis, BioC-BioH pathway, malonyl-ACP => pimeloyl-ACP (module M00572, complete in this genome):
1. Malonyl-[acyl-carrier protein] => Malonyl-[acp] methyl ester. S-Adenosyl-L-methionine + Malonyl-[acyl-carrier protein] <=> S-Adenosyl-L-homocysteine + Malonyl-[acp] methyl ester (R09543, EC 2.1.1.197). Catalysed by malonyl-CoA O-methyltransferase: BMG03_04365.
2. Malonyl-[acp] methyl ester => 3-Ketoglutaryl-[acp] methyl ester. Malonyl-[acp] methyl ester + Malonyl-[acyl-carrier protein] <=> 3-Ketoglutaryl-[acp] methyl ester + CO2 + Acyl-carrier protein (R10115, EC 2.3.1.179, 2.3.1.41). Catalysed by 3-oxoacyl-[acyl-carrier-protein] synthase I: BMG03_14875; 3-oxoacyl-[acyl-carrier-protein] synthase II: BMG03_12175.
3. 3-Ketoglutaryl-[acp] methyl ester => 3-Hydroxyglutaryl-[acp] methyl ester. 3-Ketoglutaryl-[acp] methyl ester + NADPH + H+ <=> 3-Hydroxyglutaryl-[acp] methyl ester + NADP+ (R10116, EC 1.1.1.100). Catalysed by 3-oxoacyl-[acyl-carrier protein] reductase: fabG (BMG03_02940), BMG03_09905, BMG03_12195, BMG03_12710, BMG03_15160.
4. 3-Hydroxyglutaryl-[acp] methyl ester => Enoylglutaryl-[acp] methyl ester. 3-Hydroxyglutaryl-[acp] methyl ester <=> Enoylglutaryl-[acp] methyl ester + H2O (R10117, EC 4.2.1.59). Catalysed by 3-hydroxyacyl-[acyl-carrier-protein] dehydratase: BMG03_11315.
5. Enoylglutaryl-[acp] methyl ester => Glutaryl-[acp] methyl ester. Enoylglutaryl-[acp] methyl ester + NADPH + H+ <=> Glutaryl-[acp] methyl ester + NADP+ (R10118, EC 1.3.1.10). Catalysed by enoyl-[acyl-carrier protein] reductase I: BMG03_14280, BMG03_14880.
6. Glutaryl-[acp] methyl ester => 3-Ketopimeloyl-[acp] methyl ester. Glutaryl-[acp] methyl ester + Malonyl-[acyl-carrier protein] <=> 3-Ketopimeloyl-[acp] methyl ester + CO2 + Acyl-carrier protein (R10119, EC 2.3.1.179, 2.3.1.41). Catalysed by 3-oxoacyl-[acyl-carrier-protein] synthase I: BMG03_14875; 3-oxoacyl-[acyl-carrier-protein] synthase II: BMG03_12175.
7. 3-Ketopimeloyl-[acp] methyl ester => 3-Hydroxypimeloyl-[acp] methyl ester. 3-Ketopimeloyl-[acp] methyl ester + NADPH + H+ <=> 3-Hydroxypimeloyl-[acp] methyl ester + NADP+ (R10120, EC 1.1.1.100). Catalysed by 3-oxoacyl-[acyl-carrier protein] reductase: fabG, BMG03_09905, BMG03_12195, BMG03_12710, BMG03_15160.
8. 3-Hydroxypimeloyl-[acp] methyl ester => Enoylpimeloyl-[acp] methyl ester. 3-Hydroxypimeloyl-[acp] methyl ester <=> Enoylpimeloyl-[acp] methyl ester + H2O (R10121, EC 4.2.1.59). Catalysed by 3-hydroxyacyl-[acyl-carrier-protein] dehydratase: BMG03_11315.
9. Enoylpimeloyl-[acp] methyl ester => Pimeloyl-[acyl-carrier protein] methyl ester. Enoylpimeloyl-[acp] methyl ester + NADPH + H+ <=> Pimeloyl-[acyl-carrier protein] methyl ester + NADP+ (R10122, EC 1.3.1.10). Catalysed by enoyl-[acyl-carrier protein] reductase I: BMG03_14280, BMG03_14880.
10. Pimeloyl-[acyl-carrier protein] methyl ester => Pimeloyl-[acyl-carrier protein]. Pimeloyl-[acyl-carrier protein] methyl ester + H2O <=> Pimeloyl-[acyl-carrier protein] + Methanol (R09725, EC 3.1.1.85). Catalysed by pimeloyl-[acyl-carrier protein] methyl ester esterase: BMG03_04370.

NAD biosynthesis, aspartate => quinolinate => NAD (module M00115, complete in this genome):
1. L-Aspartate => Iminoaspartate. L-Aspartate + Oxygen <=> Iminoaspartate + Hydrogen peroxide (R00481, EC 1.4.3.16). Catalysed by L-aspartate oxidase: BMG03_01920.
2. Iminoaspartate => Quinolinate. Quinolinate + 2 H2O + Orthophosphate <=> Iminoaspartate + Glycerone phosphate (R04292, EC 2.5.1.72). Catalysed by quinolinate synthase: BMG03_01925.
3. Quinolinate => Nicotinate D-ribonucleotide. Nicotinate D-ribonucleotide + Diphosphate + CO2 <=> Quinolinate + 5-Phospho-alpha-D-ribose 1-diphosphate (R03348, EC 2.4.2.19). Catalysed by nicotinate-nucleotide pyrophosphorylase (carboxylating): BMG03_01915.
4. Nicotinate D-ribonucleotide => Deamino-NAD+. ATP + Nicotinate D-ribonucleotide <=> Diphosphate + Deamino-NAD+ (R03005, EC 2.7.7.18). Catalysed by nicotinate-nucleotide adenylyltransferase: BMG03_16720.
5. Deamino-NAD+ => NAD+. ATP + Deamino-NAD+ + Ammonia <=> AMP + Diphosphate + NAD+ (R00189, EC 6.3.1.5). Catalysed by NAD+ synthase: BMG03_15845.

Coenzyme A biosynthesis, pantothenate => CoA (module M00120, complete in this genome):
1. Pantothenate => D-4'-Phosphopantothenate. ATP + Pantothenate <=> ADP + D-4'-Phosphopantothenate (R03018, EC 2.7.1.33). Catalysed by type III pantothenate kinase: BMG03_08335.
2. D-4'-Phosphopantothenate => (R)-4'-Phosphopantothenoyl-L-cysteine. CTP + D-4'-Phosphopantothenate + L-Cysteine <=> CMP + Diphosphate + (R)-4'-Phosphopantothenoyl-L-cysteine (R04231, EC 6.3.2.5). Catalysed by phosphopantothenoylcysteine decarboxylase / phosphopantothenate---cysteine ligase: BMG03_16390.
3. (R)-4'-Phosphopantothenoyl-L-cysteine => Pantetheine 4'-phosphate. (R)-4'-Phosphopantothenoyl-L-cysteine <=> Pantetheine 4'-phosphate + CO2 (R03269, EC 4.1.1.36). Catalysed by phosphopantothenoylcysteine decarboxylase / phosphopantothenate---cysteine ligase: BMG03_16390.
4. Pantetheine 4'-phosphate => Dephospho-CoA. ATP + Pantetheine 4'-phosphate <=> Diphosphate + Dephospho-CoA (R03035, EC 2.7.7.3). Catalysed by pantetheine-phosphate adenylyltransferase: BMG03_08445.
5. Dephospho-CoA => CoA. ATP + Dephospho-CoA <=> ADP + CoA (R00130, EC 2.7.1.24). Catalysed by dephospho-CoA kinase: BMG03_01935.

Biotin biosynthesis, pimeloyl-ACP/CoA => biotin (module M00123, complete in this genome):
1. Pimeloyl-[acyl-carrier protein] => 8-Amino-7-oxononanoate. Pimeloyl-[acyl-carrier protein] + L-Alanine <=> 8-Amino-7-oxononanoate + Acyl-carrier protein + CO2 (R10124, EC 2.3.1.47). Catalysed by 8-amino-7-oxononanoate synthase: BMG03_04385.
2. New starting compound: Pimeloyl-CoA => 8-Amino-7-oxononanoate. Pimeloyl-CoA + L-Alanine <=> 8-Amino-7-oxononanoate + CoA + CO2 (R03210, EC 2.3.1.47). Catalysed by 8-amino-7-oxononanoate synthase: BMG03_04385.
3. 8-Amino-7-oxononanoate => 7,8-Diaminononanoate. S-Adenosyl-L-methionine + 8-Amino-7-oxononanoate <=> S-Adenosyl-4-methylthio-2-oxobutanoate + 7,8-Diaminononanoate (R03231, EC 2.6.1.62). Catalysed by adenosylmethionine---8-amino-7-oxononanoate aminotransferase: BMG03_04375.
4. 7,8-Diaminononanoate => Dethiobiotin. ATP + 7,8-Diaminononanoate + CO2 <=> ADP + Orthophosphate + Dethiobiotin (R03182, EC 6.3.3.3). Catalysed by dethiobiotin synthetase: BMG03_04380.
5. Dethiobiotin => Biotin. Dethiobiotin + Sulfur donor + 2 S-Adenosyl-L-methionine + 2 e- + 2 H+ <=> Biotin + 2 L-Methionine + 2 5'-Deoxyadenosine (R01078, EC 2.8.1.6). Catalysed by biotin synthase: BMG03_04390.

Molybdenum cofactor biosynthesis, GTP => molybdenum cofactor (module M00880, complete in this genome):
1. GTP => (8S)-3',8-Cyclo-7,8-dihydroguanosine 5'-triphosphate. GTP + S-Adenosyl-L-methionine + Reduced acceptor <=> (8S)-3',8-Cyclo-7,8-dihydroguanosine 5'-triphosphate + 5'-Deoxyadenosine + L-Methionine + Acceptor (R09394, EC 4.1.99.22). Catalysed by GTP 3',8-cyclase: BMG03_07845.
2. (8S)-3',8-Cyclo-7,8-dihydroguanosine 5'-triphosphate => Precursor Z. (8S)-3',8-Cyclo-7,8-dihydroguanosine 5'-triphosphate + H2O <=> Precursor Z + Diphosphate (R11372, EC 4.6.1.17). Catalysed by cyclic pyranopterin monophosphate synthase: BMG03_14335.
3. Precursor Z => Molybdopterin. Precursor Z + 2 Thiocarboxy-[sulfur-carrier protein] <=> Molybdopterin + 2 Sulfur-carrier protein (R09395, EC 2.8.1.12). Catalysed by molybdopterin synthase catalytic subunit: BMG03_17520.
4. Molybdopterin => Adenylated molybdopterin. ATP + Molybdopterin <=> Diphosphate + Adenylated molybdopterin (R09726, EC 2.7.7.75). Catalysed by molybdopterin adenylyltransferase: BMG03_01410.
5. Adenylated molybdopterin => Molybdoenzyme molybdenum cofactor. Adenylated molybdopterin + Molybdate <=> Molybdoenzyme molybdenum cofactor + AMP + H2O (R09735, EC 2.10.1.1). Catalysed by molybdopterin molybdotransferase: BMG03_14340.

Adenine ribonucleotide biosynthesis, IMP => ADP,ATP (module M00049, complete in this genome):
1. IMP => N6-(1,2-Dicarboxyethyl)-AMP. GTP + IMP + L-Aspartate <=> GDP + Orthophosphate + N6-(1,2-Dicarboxyethyl)-AMP (R01135, EC 6.3.4.4). Catalysed by adenylosuccinate synthase: BMG03_07200.
2. N6-(1,2-Dicarboxyethyl)-AMP => AMP. N6-(1,2-Dicarboxyethyl)-AMP <=> Fumarate + AMP (R01083, EC 4.3.2.2). Catalysed by adenylosuccinate lyase: BMG03_08470.
3. AMP => ADP. ATP + AMP <=> 2 ADP (R00127, EC 2.7.4.3). Catalysed by adenylate kinase: BMG03_03860, BMG03_16680.
4. ADP => ATP. ATP + NDP <=> ADP + Nucleoside triphosphate (R00331, EC 2.7.4.6). Catalysed by nucleoside-diphosphate kinase: BMG03_12400.

C1-unit interconversion, prokaryotes (module M00140, complete in this genome):
1. Tetrahydrofolate => 5,10-Methylenetetrahydrofolate. 5,10-Methylenetetrahydrofolate + Glycine + H2O <=> Tetrahydrofolate + L-Serine (R00945, EC 2.1.2.1). Catalysed by glycine hydroxymethyltransferase: glyA (BMG03_17365).
2. 5,10-Methylenetetrahydrofolate <=> 5,10-Methenyltetrahydrofolate. 5,10-Methylenetetrahydrofolate + NADP+ <=> 5,10-Methenyltetrahydrofolate + NADPH (R01220, EC 1.5.1.5). Catalysed by methylenetetrahydrofolate dehydrogenase (NADP+) / methenyltetrahydrofolate cyclohydrolase: BMG03_03530, BMG03_03535.
3. 5,10-Methenyltetrahydrofolate <=> 10-Formyltetrahydrofolate. 5,10-Methenyltetrahydrofolate + H2O <=> 10-Formyltetrahydrofolate + H+ (R01655, EC 3.5.4.9). Catalysed by methylenetetrahydrofolate dehydrogenase (NADP+) / methenyltetrahydrofolate cyclohydrolase: BMG03_03530, BMG03_03535.
4. 10-Formyltetrahydrofolate => Tetrahydrofolate. Tetrahydrofolate + Formate + ATP <=> ADP + Orthophosphate + 10-Formyltetrahydrofolate (R00943, EC 6.3.4.3). Catalysed by formate--tetrahydrofolate ligase: BMG03_03520.

Lipoic acid biosynthesis, plants and bacteria, octanoyl-ACP => dihydrolipoyl-E2/H (module M00881, complete in this genome):
1. Octanoyl-[acp] => [Lipoyl-carrier protein E2]-N6-octanoyl-L-lysine. Octanoyl-[acp] + Lipoyl-carrier protein E2 <=> [Lipoyl-carrier protein E2]-N6-octanoyl-L-lysine + Acyl-carrier protein (R12427, EC 2.3.1.181). Catalysed by lipoyl(octanoyl) transferase: BMG03_06395.
2. [Lipoyl-carrier protein E2]-N6-octanoyl-L-lysine => Enzyme N6-(dihydrolipoyl)lysine. [Lipoyl-carrier protein E2]-N6-octanoyl-L-lysine + [Fe-S] cluster scaffold protein carrying a [4Fe-4S]2+ cluster + 2 S-Adenosyl-L-methionine + 2 Reduced [2Fe-2S] ferredoxin + 8 H+ <=> Enzyme N6-(dihydrolipoyl)lysine + [Fe-S] cluster scaffold protein + 2 Hydrogen sulfide + 4 Fe2+ + 2 L-Methionine + 2 5'-Deoxyadenosine + 2 Oxidized [2Fe-2S] ferredoxin (R12423, EC 2.8.1.8). Catalysed by lipoyl synthase: BMG03_09135.
3. From the substrate of step 1: Octanoyl-[acp] => [Glycine cleavage system H]-N6-octanoyl-L-lysine. Octanoyl-[acp] + Glycine cleavage system H <=> [Glycine cleavage system H]-N6-octanoyl-L-lysine + Acyl-carrier protein (R12428, EC 2.3.1.181). Catalysed by lipoyl(octanoyl) transferase: BMG03_06395.
4. [Glycine cleavage system H]-N6-octanoyl-L-lysine => Dihydrolipoylprotein. [Glycine cleavage system H]-N6-octanoyl-L-lysine + [Fe-S] cluster scaffold protein carrying a [4Fe-4S]2+ cluster + 2 S-Adenosyl-L-methionine + 2 Reduced [2Fe-2S] ferredoxin + 8 H+ <=> Dihydrolipoylprotein + [Fe-S] cluster scaffold protein + 2 Hydrogen sulfide + 4 Fe2+ + 2 L-Methionine + 2 5'-Deoxyadenosine + 2 Oxidized [2Fe-2S] ferredoxin (R12424, EC 2.8.1.8). Catalysed by lipoyl synthase: BMG03_09135.

Glutathione biosynthesis, glutamate => glutathione (module M00118, complete in this genome):
1. L-Glutamate => gamma-L-Glutamyl-L-cysteine. ATP + L-Glutamate + L-Cysteine <=> ADP + Orthophosphate + gamma-L-Glutamyl-L-cysteine (R00894, EC 6.3.2.2). Catalysed by glutamate---cysteine ligase: BMG03_17425.
2. gamma-L-Glutamyl-L-cysteine => Glutathione. ATP + gamma-L-Glutamyl-L-cysteine + Glycine <=> ADP + Orthophosphate + Glutathione (R00497, EC 6.3.2.3). Catalysed by glutathione synthase: BMG03_16415.

Heme biosynthesis, plants and bacteria, glutamate => heme (module M00121, partly present):
1. L-Glutamate => L-Glutamyl-tRNA(Glu). tRNA(Glu) + L-Glutamate + ATP <=> L-Glutamyl-tRNA(Glu) + Diphosphate + AMP (R05578, EC 6.1.1.17). Catalysed by glutamyl-tRNA synthetase: BMG03_06940, BMG03_14355.
2. L-Glutamyl-tRNA(Glu) => (S)-4-Amino-5-oxopentanoate. Reaction R04109. No gene is listed for this step.
3. (S)-4-Amino-5-oxopentanoate => 5-Aminolevulinate. Reaction R02272. No gene is listed for this step.
4. 5-Aminolevulinate => Porphobilinogen. 2 5-Aminolevulinate <=> Porphobilinogen + 2 H2O (R00036, EC 4.2.1.24). Catalysed by porphobilinogen synthase: BMG03_10720.
5. Porphobilinogen => Hydroxymethylbilane. 4 Porphobilinogen + H2O <=> Hydroxymethylbilane + 4 Ammonia (R00084, EC 2.5.1.61). Catalysed by hydroxymethylbilane synthase: BMG03_16050.
6. Hydroxymethylbilane => Uroporphyrinogen III. Hydroxymethylbilane <=> Uroporphyrinogen III + H2O (R03165, EC 4.2.1.75). Catalysed by uroporphyrinogen-III synthase: BMG03_02080.
7. Uroporphyrinogen III => Coproporphyrinogen III. Uroporphyrinogen III <=> Coproporphyrinogen III + 4 CO2 (R03197, EC 4.1.1.37). Catalysed by uroporphyrinogen decarboxylase: BMG03_16045.
8. Coproporphyrinogen III => Protoporphyrinogen IX. Coproporphyrinogen III + Oxygen <=> Protoporphyrinogen IX + 2 CO2 + 2 H2O (R03220, EC 1.3.3.3). Catalysed by coproporphyrinogen III oxidase: BMG03_16040. Alternatively: Coproporphyrinogen III + 2 S-Adenosyl-L-methionine <=> Protoporphyrinogen IX + 2 CO2 + 2 L-Methionine + 2 5'-Deoxyadenosine (R06895, EC 1.3.98.3). Catalysed by oxygen-independent coproporphyrinogen III oxidase: BMG03_16145, BMG03_19025, BMG03_19785.
9. Protoporphyrinogen IX => Protoporphyrin. Protoporphyrinogen IX + 3 Quinone <=> Protoporphyrin + 3 Hydroquinone (R09489, EC 1.3.5.3). Catalysed by menaquinone-dependent protoporphyrinogen oxidase: BMG03_17895. Alternatively: Protoporphyrinogen IX + 3 Acceptor <=> Protoporphyrin + 3 Reduced acceptor (R12605, EC 1.3.99.-). Catalysed by protoporphyrinogen IX oxidase: BMG03_01950.
10. Protoporphyrin => Heme. Protoporphyrin + Fe2+ <=> Heme + 2 H+ (R00310, EC 4.98.1.1). Catalysed by protoporphyrin/coproporphyrin ferrochelatase: BMG03_01490.

Riboflavin biosynthesis, plants and bacteria, GTP => riboflavin/FMN/FAD (module M00125, partly present):
1. GTP => 2,5-Diamino-6-(5-phospho-D-ribosylamino)pyrimidin-4(3H)-one. GTP + 4 H2O <=> Formate + 2,5-Diamino-6-(5-phospho-D-ribosylamino)pyrimidin-4(3H)-one + 2 Orthophosphate (R00425, EC 3.5.4.25). Catalysed by GTP cyclohydrolase II: BMG03_18710; 3,4-dihydroxy 2-butanone 4-phosphate synthase / GTP cyclohydrolase II: BMG03_15770.
2. 2,5-Diamino-6-(5-phospho-D-ribosylamino)pyrimidin-4(3H)-one => 5-Amino-6-(5'-phosphoribosylamino)uracil. 2,5-Diamino-6-(5-phospho-D-ribosylamino)pyrimidin-4(3H)-one + H2O <=> 5-Amino-6-(5'-phosphoribosylamino)uracil + Ammonia (R03459, EC 3.5.4.26). Catalysed by diaminohydroxyphosphoribosylaminopyrimidine deaminase / 5-amino-6-(5-phosphoribosylamino)uracil reductase: BMG03_15795.
3. 5-Amino-6-(5'-phosphoribosylamino)uracil => 5-Amino-6-(5'-phospho-D-ribitylamino)uracil. 5-Amino-6-(5'-phospho-D-ribitylamino)uracil + NADP+ <=> 5-Amino-6-(5'-phosphoribosylamino)uracil + NADPH + H+ (R03458, EC 1.1.1.193). Catalysed by diaminohydroxyphosphoribosylaminopyrimidine deaminase / 5-amino-6-(5-phosphoribosylamino)uracil reductase: BMG03_15795.
4. 5-Amino-6-(5'-phospho-D-ribitylamino)uracil => 5-Amino-6-(1-D-ribitylamino)uracil. Reaction R07280. No gene is listed for this step.
5. New starting compound: D-Ribulose 5-phosphate => L-3,4-Dihydroxybutan-2-one 4-phosphate. D-Ribulose 5-phosphate <=> L-3,4-Dihydroxybutan-2-one 4-phosphate + Formate (R07281, EC 4.1.99.12). Catalysed by 3,4-dihydroxy 2-butanone 4-phosphate synthase / GTP cyclohydrolase II: BMG03_15770.
6. 5-Amino-6-(1-D-ribitylamino)uracil + L-3,4-Dihydroxybutan-2-one 4-phosphate => 6,7-Dimethyl-8-(D-ribityl)lumazine. 5-Amino-6-(1-D-ribitylamino)uracil + L-3,4-Dihydroxybutan-2-one 4-phosphate <=> 6,7-Dimethyl-8-(D-ribityl)lumazine + 2 H2O + Orthophosphate (R04457, EC 2.5.1.78). Catalysed by 6,7-dimethyl-8-ribityllumazine synthase: BMG03_08660, BMG03_15765.
7. 6,7-Dimethyl-8-(D-ribityl)lumazine => Riboflavin. 2 6,7-Dimethyl-8-(D-ribityl)lumazine <=> Riboflavin + 5-Amino-6-(1-D-ribitylamino)uracil (R00066, EC 2.5.1.9). Catalysed by riboflavin synthase: BMG03_15775.
8. Riboflavin => FMN. ATP + Riboflavin <=> ADP + FMN (R00549, EC 2.7.1.26). Catalysed by riboflavin kinase / FMN adenylyltransferase: BMG03_08545.
9. FMN => FAD. ATP + FMN <=> Diphosphate + FAD (R00161, EC 2.7.7.2). Catalysed by riboflavin kinase / FMN adenylyltransferase: BMG03_08545.

De novo pyrimidine biosynthesis, glutamine (+ PRPP) => UMP (module M00051, partly present):
1. L-Glutamine => Carbamoyl phosphate. 2 ATP + L-Glutamine + HCO3- + H2O <=> 2 ADP + Orthophosphate + L-Glutamate + Carbamoyl phosphate (R00575, EC 6.3.5.5). Catalysed by carbamoyl-phosphate synthase large subunit: BMG03_16320; carbamoyl-phosphate synthase small subunit: BMG03_06365.
2. Carbamoyl phosphate => N-Carbamoyl-L-aspartate. Carbamoyl phosphate + L-Aspartate <=> Orthophosphate + N-Carbamoyl-L-aspartate (R01397, EC 2.1.3.2). Catalysed by aspartate carbamoyltransferase catalytic subunit: BMG03_03980.
3. N-Carbamoyl-L-aspartate => (S)-Dihydroorotate. (S)-Dihydroorotate + H2O <=> N-Carbamoyl-L-aspartate (R01993, EC 3.5.2.3). Catalysed by dihydroorotase: BMG03_03970, BMG03_12460.
4. (S)-Dihydroorotate => Orotate. (S)-Dihydroorotate + Quinone <=> Orotate + Hydroquinone (R01868, EC 1.3.5.2). Catalysed by dihydroorotate dehydrogenase: BMG03_16640.
5. Orotate + 5-Phospho-alpha-D-ribose 1-diphosphate => Orotidine 5'-phosphate. Orotidine 5'-phosphate + Diphosphate <=> Orotate + 5-Phospho-alpha-D-ribose 1-diphosphate (R01870, EC 2.4.2.10). Catalysed by orotate phosphoribosyltransferase: BMG03_12465.
6. Orotidine 5'-phosphate => UMP. Orotidine 5'-phosphate <=> UMP + CO2 (R00965, EC 4.1.1.23). Catalysed by orotidine-5'-phosphate decarboxylase: BMG03_00345.

Ubiquinone biosynthesis, O2-independent, prokaryotes, chorismate (+ polyprenyl-PP) => ubiquinol (module M00989, partly present):
1. Chorismate <=> 4-Hydroxybenzoate. Reaction R01302. No gene is listed for this step.
2. 4-Hydroxybenzoate + all-trans-Polyprenyl diphosphate => 4-Hydroxy-3-polyprenylbenzoate. all-trans-Polyprenyl diphosphate + 4-Hydroxybenzoate <=> 4-Hydroxy-3-polyprenylbenzoate + Diphosphate (R05000, EC 2.5.1.39). Catalysed by 4-hydroxybenzoate polyprenyltransferase: BMG03_17440.
3. 4-Hydroxy-3-polyprenylbenzoate => 2-Polyprenylphenol. Reaction R04985. No gene is listed for this step.
4. 2-Polyprenylphenol => 2-Polyprenyl-6-hydroxyphenol. 2-Polyprenylphenol + Prephenate + Acceptor <=> 2-Polyprenyl-6-hydroxyphenol + Phenylpyruvate + CO2 + Reduced acceptor (R13439, EC 1.97.1.15). Catalysed by 2-(all-trans-polyprenyl)phenol 6-hydroxylase (prephenate) UbiU: BMG03_19005; 2-(all-trans-polyprenyl)phenol 6-hydroxylase (prephenate) UbiV: BMG03_19010.
5. 2-Polyprenyl-6-hydroxyphenol => 2-Polyprenyl-6-methoxyphenol. 2-Polyprenyl-6-hydroxyphenol + S-Adenosyl-L-methionine <=> 2-Polyprenyl-6-methoxyphenol + S-Adenosyl-L-homocysteine (R08769, EC 2.1.1.222). Catalysed by 2-polyprenyl-6-hydroxyphenyl methylase / 3-demethylubiquinone-9 3-methyltransferase: BMG03_01405.
6. 2-Polyprenyl-6-methoxyphenol => 2-Methoxy-6-all-trans-polyprenyl-1,4-benzoquinol. 2-Polyprenyl-6-methoxyphenol + Prephenate + Acceptor <=> 2-Methoxy-6-all-trans-polyprenyl-1,4-benzoquinol + Phenylpyruvate + CO2 + Reduced acceptor (R13440, EC 1.97.1.15). Catalysed by 2-(all-trans-polyprenyl)phenol 6-hydroxylase (prephenate) UbiU: BMG03_19005; 2-(all-trans-polyprenyl)phenol 6-hydroxylase (prephenate) UbiV: BMG03_19010.
7. 2-Methoxy-6-all-trans-polyprenyl-1,4-benzoquinol => 5-Methoxy-2-methyl-3-(all-trans-polyprenyl)benzene-1,4-diol. S-Adenosyl-L-methionine + 2-Methoxy-6-all-trans-polyprenyl-1,4-benzoquinol <=> S-Adenosyl-L-homocysteine + 5-Methoxy-2-methyl-3-(all-trans-polyprenyl)benzene-1,4-diol (R09737, EC 2.1.1.201). Catalysed by demethylmenaquinone methyltransferase / 2-methoxy-6-polyprenyl-1,4-benzoquinol methylase: BMG03_18880.
8. 5-Methoxy-2-methyl-3-(all-trans-polyprenyl)benzene-1,4-diol => 3-Demethylubiquinol. 5-Methoxy-2-methyl-3-(all-trans-polyprenyl)benzene-1,4-diol + Prephenate + Acceptor <=> 3-Demethylubiquinol + Phenylpyruvate + CO2 + Reduced acceptor (R13441, EC 1.97.1.15). Catalysed by 2-(all-trans-polyprenyl)phenol 6-hydroxylase (prephenate) UbiU: BMG03_19005; 2-(all-trans-polyprenyl)phenol 6-hydroxylase (prephenate) UbiV: BMG03_19010.
9. 3-Demethylubiquinol => Ubiquinol. S-Adenosyl-L-methionine + 3-Demethylubiquinol <=> S-Adenosyl-L-homocysteine + Ubiquinol (R12657, EC 2.1.1.64). Catalysed by 2-polyprenyl-6-hydroxyphenyl methylase / 3-demethylubiquinone-9 3-methyltransferase: BMG03_01405.

Pyridoxal phosphate biosynthesis, erythrose-4P => pyridoxal-P (module M00124, partly present):
1. D-Erythrose 4-phosphate <=> 4-Phospho-D-erythronate. Reaction R01825. No gene is listed for this step.
2. 4-Phospho-D-erythronate <=> 2-Oxo-3-hydroxy-4-phosphobutanoate. Reaction R04210. No gene is listed for this step.
3. 2-Oxo-3-hydroxy-4-phosphobutanoate <=> O-Phospho-4-hydroxy-L-threonine. O-Phospho-4-hydroxy-L-threonine + 2-Oxoglutarate <=> 2-Oxo-3-hydroxy-4-phosphobutanoate + L-Glutamate (R05085, EC 2.6.1.52). Catalysed by phosphoserine aminotransferase: BMG03_00730.
4. O-Phospho-4-hydroxy-L-threonine => 2-Amino-3-oxo-4-phosphonooxybutyrate. O-Phospho-4-hydroxy-L-threonine + NAD+ <=> 2-Amino-3-oxo-4-phosphonooxybutyrate + NADH + H+ (R05681, EC 1.1.1.262). Catalysed by 4-hydroxythreonine-4-phosphate dehydrogenase: BMG03_08755.
5. 2-Amino-3-oxo-4-phosphonooxybutyrate => 3-Amino-2-oxopropyl phosphate. 2-Amino-3-oxo-4-phosphonooxybutyrate <=> 3-Amino-2-oxopropyl phosphate + CO2 (R07406, EC 1.1.1.262). Catalysed by 4-hydroxythreonine-4-phosphate dehydrogenase: BMG03_08755.
6. 3-Amino-2-oxopropyl phosphate => Pyridoxine phosphate. 3-Amino-2-oxopropyl phosphate + 1-Deoxy-D-xylulose 5-phosphate <=> Pyridoxine phosphate + Orthophosphate + 2 H2O (R05838, EC 2.6.99.2). Catalysed by pyridoxine 5-phosphate synthase: BMG03_18495.
7. Pyridoxine phosphate => Pyridoxal phosphate. Pyridoxine phosphate + Oxygen <=> Hydrogen peroxide + Pyridoxal phosphate (R00278, EC 1.4.3.5). Catalysed by pyridoxamine 5'-phosphate oxidase: BMG03_14275.

NAD biosynthesis, tryptophan => quinolinate => NAD (module M00912, partly present):
1. L-Tryptophan => L-Formylkynurenine. Reaction R00678. No gene is listed for this step.
2. L-Formylkynurenine => L-Kynurenine. L-Formylkynurenine + H2O <=> Formate + L-Kynurenine (R01959, EC 3.5.1.9). Catalysed by arylformamidase: BMG03_09375.
3. L-Kynurenine => 3-Hydroxy-L-kynurenine. Reaction R01960. No gene is listed for this step.
4. 3-Hydroxy-L-kynurenine => 3-Hydroxyanthranilate. 3-Hydroxy-L-kynurenine + H2O <=> 3-Hydroxyanthranilate + L-Alanine (R02668, EC 3.7.1.3). Catalysed by kynureninase: BMG03_09380.
5. 3-Hydroxyanthranilate => 2-Amino-3-carboxymuconate semialdehyde. Reaction R02665. No gene is listed for this step.
6. 2-Amino-3-carboxymuconate semialdehyde => Quinolinate. Quinolinate + H2O <=> 2-Amino-3-carboxymuconate semialdehyde (R04293). Non-enzymatic.
7. Quinolinate => Nicotinate D-ribonucleotide. Reaction R03348 (BMG03_01915), as in step 3 of module M00115.
8. Nicotinate D-ribonucleotide => Deamino-NAD+. Reaction R03005 (BMG03_16720), as in step 4 of module M00115.
9. Deamino-NAD+ => NAD+. Reaction R00189 (BMG03_15845), as in step 5 of module M00115.

Thiamine biosynthesis, prokaryotes, AIR (+ DXP/glycine) => TMP/TPP (module M00895, partly present):
1. Sulfur-carrier protein => Adenylyl-[sulfur-carrier protein]. Reaction R07459. No gene is listed for this step.
2. Adenylyl-[sulfur-carrier protein] => Thiocarboxy-[sulfur-carrier protein]. Reaction R07461. No gene is listed for this step.
3. New starting compound: Glycine => Iminoglycine. Glycine + Oxygen <=> Iminoglycine + Hydrogen peroxide (R07463, EC 1.4.3.19). Catalysed by glycine oxidase: BMG03_03175, BMG03_04335.
4. 1-Deoxy-D-xylulose 5-phosphate + Iminoglycine + Thiocarboxy-[sulfur-carrier protein] => 2-[(2R,5Z)-2-Carboxy-4-methylthiazol-5(2H)-ylidene]ethyl phosphate. 1-Deoxy-D-xylulose 5-phosphate + Iminoglycine + Thiocarboxy-[sulfur-carrier protein] <=> 2-[(2R,5Z)-2-Carboxy-4-methylthiazol-5(2H)-ylidene]ethyl phosphate + Sulfur-carrier protein + 2 H2O (R10247, EC 2.8.1.10). Catalysed by thiazole synthase: BMG03_04345.
5. 2-[(2R,5Z)-2-Carboxy-4-methylthiazol-5(2H)-ylidene]ethyl phosphate => 2-(2-Carboxy-4-methylthiazol-5-yl)ethyl phosphate. Reaction R09977. No gene is listed for this step.
6. New starting compound: Aminoimidazole ribotide => 4-Amino-2-methyl-5-(phosphooxymethyl)pyrimidine. Aminoimidazole ribotide + S-Adenosyl-L-methionine <=> 4-Amino-2-methyl-5-(phosphooxymethyl)pyrimidine + 5'-Deoxyadenosine + L-Methionine + Formate + CO (R03472, EC 4.1.99.17). Catalysed by phosphomethylpyrimidine synthase: BMG03_04330.
7. 4-Amino-2-methyl-5-(phosphooxymethyl)pyrimidine => 4-Amino-5-hydroxymethyl-2-methylpyrimidine diphosphate. ATP + 4-Amino-2-methyl-5-(phosphooxymethyl)pyrimidine <=> ADP + 4-Amino-5-hydroxymethyl-2-methylpyrimidine diphosphate (R04509, EC 2.7.4.7). Catalysed by hydroxymethylpyrimidine/phosphomethylpyrimidine kinase: BMG03_05660.
8. 4-Amino-5-hydroxymethyl-2-methylpyrimidine diphosphate + 2-(2-Carboxy-4-methylthiazol-5-yl)ethyl phosphate => Thiamin monophosphate. 4-Amino-5-hydroxymethyl-2-methylpyrimidine diphosphate + 2-(2-Carboxy-4-methylthiazol-5-yl)ethyl phosphate <=> Thiamin monophosphate + Diphosphate + CO2 (R10712, EC 2.5.1.3). Catalysed by thiamine-phosphate pyrophosphorylase: BMG03_04350, BMG03_05655, BMG03_11605.
9. Thiamin monophosphate => Thiamin diphosphate. Reaction R00617. No gene is listed for this step.

Pyrimidine ribonucleotide biosynthesis, UMP => UDP/UTP,CDP/CTP (module M00052, partly present):
1. UMP <=> UDP. ATP + UMP <=> ADP + UDP (R00158, EC 2.7.4.22). Catalysed by uridylate kinase: BMG03_11355.
2. UDP <=> UTP. ATP + UDP <=> ADP + UTP (R00156, EC 2.7.4.6). Catalysed by nucleoside-diphosphate kinase: BMG03_12400.
3. UTP => CTP. Reaction R00571 or R00573. No gene is listed for this step.
4. CTP <=> CDP. ATP + CDP <=> ADP + CTP (R00570, EC 2.7.4.6). Catalysed by nucleoside-diphosphate kinase: BMG03_12400.

Pantothenate biosynthesis, valine/L-aspartate => pantothenate (module M00119, partly present):
1. L-Valine <=> 3-Methyl-2-oxobutanoic acid. L-Valine + 2-Oxoglutarate <=> 3-Methyl-2-oxobutanoic acid + L-Glutamate (R01214, EC 2.6.1.42). Catalysed by branched-chain amino acid aminotransferase: BMG03_14560, BMG03_18195.
2. 3-Methyl-2-oxobutanoic acid => 2-Dehydropantoate. 5,10-Methylenetetrahydrofolate + 3-Methyl-2-oxobutanoic acid + H2O <=> Tetrahydrofolate + 2-Dehydropantoate (R01226, EC 2.1.2.11). Catalysed by 3-methyl-2-oxobutanoate hydroxymethyltransferase: BMG03_02955.
3. 2-Dehydropantoate => (R)-Pantoate. Reaction R02472. No gene is listed for this step.
4. New starting compound: L-Aspartate => beta-Alanine. Reaction R00489. No gene is listed for this step.
5. (R)-Pantoate + beta-Alanine => Pantothenate. ATP + (R)-Pantoate + beta-Alanine <=> AMP + Diphosphate + Pantothenate (R02473, EC 6.3.2.1). Catalysed by pantoate--beta-alanine ligase: BMG03_02960.

Further reactions:
* Uroporphyrinogen III => Precorrin 2. 2 S-Adenosyl-L-methionine + Uroporphyrinogen III <=> 2 S-Adenosyl-L-homocysteine + Precorrin 2 (R03194, EC 2.1.1.107). Catalysed by uroporphyrin-III C-methyltransferase: BMG03_08840.
* Hydrogenobyrinate a,c diamide => Cob(II)yrinate a,c diamide. Hydrogenobyrinate a,c diamide + Cobalt ion + ATP + H2O <=> Cob(II)yrinate a,c diamide + Orthophosphate + ADP + H+ (R05227, EC 6.6.1.2). Catalysed by cobaltochelatase CobS: BMG03_13935; cobaltochelatase CobT: BMG03_13950.
* Demethylmenaquinol => Menaquinol. Demethylmenaquinol + S-Adenosyl-L-methionine <=> Menaquinol + S-Adenosyl-L-homocysteine (R09736, EC 2.1.1.163). Catalysed by demethylmenaquinone methyltransferase / 2-methoxy-6-polyprenyl-1,4-benzoquinol methylase: BMG03_18880.
* 2-Polyprenyl-6-methoxyphenol => 2-Methoxy-6-all-trans-polyprenyl-1,4-benzoquinol. 2-Polyprenyl-6-methoxyphenol + Oxygen <=> 2-Methoxy-6-all-trans-polyprenyl-1,4-benzoquinol + H2O (R12658, EC 1.14.13.-). Catalysed by 2-octaprenyl-6-methoxyphenol hydroxylase: BMG03_06340, BMG03_18560.
* Cob(II)yrinate a,c diamide => Adenosyl cobyrinate a,c diamide. 2 ATP + 2 Cob(II)yrinate a,c diamide + [Reduced NADPH---hemoprotein reductase] <=> 2 Triphosphate + 2 Adenosyl cobyrinate a,c diamide + [Oxidized NADPH---hemoprotein reductase] (R12184, EC 2.5.1.17). Catalysed by cob(I)alamin adenosyltransferase: BMG03_18140.
* Coproporphyrin III => Fe-coproporphyrin III. Fe-coproporphyrin III + 2 H+ <=> Coproporphyrin III + Fe2+ (R11329, EC 4.99.1.9). Catalysed by protoporphyrin/coproporphyrin ferrochelatase: BMG03_01490.
* Glycine => 5-Aminolevulinate. Succinyl-CoA + Glycine <=> 5-Aminolevulinate + CoA + CO2 (R00830, EC 2.3.1.37). Catalysed by 5-aminolevulinate synthase: BMG03_12510.
* 7,8-Dihydroneopterin => 6-(Hydroxymethyl)-7,8-dihydropterin. 7,8-Dihydroneopterin <=> Glycolaldehyde + 6-(Hydroxymethyl)-7,8-dihydropterin (R03504, EC 4.1.2.25). Catalysed by 7,8-dihydroneopterin aldolase/epimerase/oxygenase: BMG03_15075.
* 6-(Hydroxymethyl)-7,8-dihydropterin => Dihydropteroate. 6-(Hydroxymethyl)-7,8-dihydropterin + 4-Aminobenzoate <=> Dihydropteroate + H2O (R03066, EC 2.5.1.15). Catalysed by dihydropteroate synthase: BMG03_15070.
* 6-Hydroxymethyl-7,8-dihydropterin diphosphate => Dihydropteroate. 6-Hydroxymethyl-7,8-dihydropterin diphosphate + 4-Aminobenzoate <=> Diphosphate + Dihydropteroate (R03067, EC 2.5.1.15). Catalysed by dihydropteroate synthase: BMG03_15070.
* Dihydropteroate => Dihydrofolate. ATP + Dihydropteroate + L-Glutamate <=> ADP + Orthophosphate + Dihydrofolate (R02237, EC 6.3.2.12, 6.3.2.17). Catalysed by dihydrofolate synthase / folylpolyglutamate synthase: BMG03_01275.
* D-Glucose 1-phosphate => UDP-glucose. UTP + D-Glucose 1-phosphate <=> Diphosphate + UDP-glucose (R00289, EC 2.7.7.9). Catalysed by UTP--glucose-1-phosphate uridylyltransferase: BMG03_01595.
* UDP-glucose => UDP-glucuronate. UDP-glucose + H2O + 2 NAD+ <=> UDP-glucuronate + 2 NADH + 2 H+ (R00286, EC 1.1.1.22). Catalysed by UDPglucose 6-dehydrogenase: BMG03_15390.
* Thiamine => Thiamin diphosphate. ATP + Thiamine <=> AMP + Thiamin diphosphate (R00619, EC 2.7.6.2). Catalysed by thiamine pyrophosphokinase: BMG03_07180.
* 3-Aminopropanal => beta-Alanine. 3-Aminopropanal + NAD+ + H2O <=> beta-Alanine + NADH + H+ (R00904, EC 1.2.1.3). Catalysed by aldehyde dehydrogenase (NAD+): BMG03_02945, BMG03_07245, BMG03_14750, BMG03_18585.
* 8-Amino-7-(carboxyamino)nonanoate => Dethiobiotin. 8-Amino-7-(carboxyamino)nonanoate + ATP <=> Dethiobiotin + ADP + Orthophosphate (R12934, EC 6.3.3.3). Catalysed by dethiobiotin synthetase: BMG03_04380.
* Phylloquinone => Phylloquinol. Phylloquinone + NADH + H+ <=> Phylloquinol + NAD+ (R03816, EC 1.6.5.2). Catalysed by NAD(P)H dehydrogenase (quinone): BMG03_05860.
* Heme => Heme O. Heme + H2O + trans,trans-Farnesyl diphosphate <=> Heme O + Diphosphate (R07411, EC 2.5.1.141). Catalysed by heme o synthase: BMG03_03650.
* Heme O => Heme A. Heme O + H2O + 2 Acceptor <=> Heme A + 2 Reduced acceptor (R07412, EC 1.17.99.9). Catalysed by heme a synthase: BMG03_12415.
* GTP => 7,8-Dihydroneopterin 3'-triphosphate. GTP + H2O <=> 7,8-Dihydroneopterin 3'-triphosphate + Formate (R00424, EC 3.5.4.16). Catalysed by GTP cyclohydrolase IB: BMG03_07975.
* 7,8-Dihydroneopterin 3'-triphosphate => 6-Pyruvoyltetrahydropterin. 7,8-Dihydroneopterin 3'-triphosphate <=> 6-Pyruvoyltetrahydropterin + Triphosphate (R04286, EC 4.2.3.12). Catalysed by 6-pyruvoyltetrahydropterin/6-carboxytetrahydropterin synthase: BMG03_04400.
* 4-Methyl-5-(2-phosphooxyethyl)thiazole + 4-Amino-5-hydroxymethyl-2-methylpyrimidine diphosphate => Thiamin monophosphate. 4-Amino-5-hydroxymethyl-2-methylpyrimidine diphosphate + 4-Methyl-5-(2-phosphooxyethyl)thiazole <=> Diphosphate + Thiamin monophosphate (R03223, EC 2.5.1.3). Catalysed by thiamine-phosphate pyrophosphorylase: BMG03_04350, BMG03_05655, BMG03_11605.
* Menaquinone => Menaquinol. Menaquinone + H+ + NADH <=> Menaquinol + NAD+ (R02964, EC 1.6.5.2). Catalysed by NAD(P)H dehydrogenase (quinone): BMG03_05860.
* NAD+ => NADP+. ATP + NAD+ <=> ADP + NADP+ (R00104, EC 2.7.1.23). Catalysed by NAD+ kinase: BMG03_17360.
* Tetrahydrofolate <=> THF-L-glutamate. ATP + Tetrahydrofolate + L-Glutamate <=> ADP + Orthophosphate + THF-L-glutamate (R00942, EC 6.3.2.17). Catalysed by dihydrofolate synthase / folylpolyglutamate synthase: BMG03_01275.
* UDP-glucuronate <=> UDP-D-galacturonate (R01385, EC 5.1.3.6). Catalysed by UDP-glucuronate 4-epimerase: BMG03_03845.
* Thiamine => 5-(2-Hydroxyethyl)-4-methylthiazole + 4-Amino-5-hydroxymethyl-2-methylpyrimidine. Thiamine + H2O <=> 4-Amino-5-hydroxymethyl-2-methylpyrimidine + 5-(2-Hydroxyethyl)-4-methylthiazole + H+ (R02133, EC 3.5.99.2). Catalysed by thiaminase (transcriptional activator TenA): BMG03_05665.
* 4-Amino-5-hydroxymethyl-2-methylpyrimidine => 4-Amino-2-methyl-5-(phosphooxymethyl)pyrimidine. ATP + 4-Amino-5-hydroxymethyl-2-methylpyrimidine <=> ADP + 4-Amino-2-methyl-5-(phosphooxymethyl)pyrimidine (R03471, EC 2.7.1.49). Catalysed by hydroxymethylpyrimidine/phosphomethylpyrimidine kinase: BMG03_05660.
* 5-(2-Hydroxyethyl)-4-methylthiazole => 4-Methyl-5-(2-phosphooxyethyl)thiazole. ATP + 5-(2-Hydroxyethyl)-4-methylthiazole <=> ADP + 4-Methyl-5-(2-phosphooxyethyl)thiazole (R04448, EC 2.7.1.50). Catalysed by hydroxyethylthiazole kinase: BMG03_05650.
* Enzyme N6-(dihydrolipoyl)lysine <=> Enzyme N6-(lipoyl)lysine. Enzyme N6-(dihydrolipoyl)lysine + NAD+ <=> Enzyme N6-(lipoyl)lysine + NADH + H+ (R07618, EC 1.8.1.4). Catalysed by dihydrolipoyl dehydrogenase: BMG03_06615, BMG03_07570, BMG03_08915.
* L-Methionine => S-Adenosyl-L-methionine. Orthophosphate + Diphosphate + S-Adenosyl-L-methionine <=> ATP + L-Methionine + H2O (R00177, EC 2.5.1.6). Catalysed by S-adenosylmethionine synthetase: BMG03_11755.
* Nicotinamide => Nicotinate. Nicotinamide + H2O <=> Nicotinate + Ammonia (R01268, EC 3.5.1.19). Catalysed by nicotinamidase/pyrazinamidase: BMG03_00845.
* Nicotinate => Nicotinate D-ribonucleotide. Nicotinate D-ribonucleotide + Diphosphate + ADP + Orthophosphate <=> Nicotinate + 5-Phospho-alpha-D-ribose 1-diphosphate + ATP + H2O + H+ (R01724, EC 6.3.4.21). Catalysed by nicotinate phosphoribosyltransferase: BMG03_00850.
* Cob(I)alamin => Cobamide coenzyme. ATP + Cob(I)alamin <=> Triphosphate + Cobamide coenzyme (R01492, EC 2.5.1.17). Catalysed by cob(I)alamin adenosyltransferase: BMG03_18140.
* 3-(4-Hydroxyphenyl)pyruvate => Homogentisate. 3-(4-Hydroxyphenyl)pyruvate + Oxygen <=> Homogentisate + CO2 (R02521, EC 1.13.11.27). Catalysed by 4-hydroxyphenylpyruvate dioxygenase: BMG03_05370.
* L-Cysteine => [Enzyme]-S-sulfanylcysteine. [Enzyme]-cysteine + L-Cysteine <=> [Enzyme]-S-sulfanylcysteine + L-Alanine (R07460, EC 2.8.1.7). Catalysed by cysteine desulfurase: BMG03_11130.
* THF-polyglutamate <=> THF-polyglutamate. ATP + THF-polyglutamate(n) + L-Glutamate <=> ADP + Orthophosphate + THF-polyglutamate(n+1) (R04241, EC 6.3.2.17). Catalysed by dihydrofolate synthase / folylpolyglutamate synthase: BMG03_01275.

Other genes on the map:
* BMG03_00455: 2-amino-4-hydroxy-6-hydroxymethyldihydropteridine diphosphokinase [K00950; EC 2.7.6.3]
* BMG03_19000: sterol-binding protein [K24843]

Modules complete in this genome:
* Adenine ribonucleotide biosynthesis, IMP => ADP,ATP (M00049)
* C1-unit interconversion, prokaryotes (M00140)
* NAD biosynthesis, aspartate => quinolinate => NAD (M00115)
* Glutathione biosynthesis, glutamate => glutathione (M00118)
* Coenzyme A biosynthesis, pantothenate => CoA (M00120)
* Biotin biosynthesis, pimeloyl-ACP/CoA => biotin (M00123)
* Pimeloyl-ACP biosynthesis, BioC-BioH pathway, malonyl-ACP => pimeloyl-ACP (M00572)
* Lipoic acid biosynthesis, plants and bacteria, octanoyl-ACP => dihydrolipoyl-E2/H (M00881)
* Molybdenum cofactor biosynthesis, GTP => molybdenum cofactor (M00880)
